One subsystem of bin30.fa_assembly.RAST.mdl (vicru93/Community-scale-metabolic-modelling-in-AD), a genome-scale metabolic model of an organism or community that the file does not name: 3 reactions and 8 genes.
The model file names no subsystems; reactions are grouped by the subsystem or pathway that their identifiers have in BiGG, VMH, KEGG or MetaCyc, so a group may be only a fragment of its pathway.

reaction | equation | compartment | EC | gene rule | PMID
ATP:D-fructose 6-phosphotransferase | ATP + D-Fructose → ADP + H+ + D-fructose-6-phosphate | cytosol | 2.7.1.1, 2.7.1.4 | bin30.fa_assembly.RAST.CDS.186 and bin30.fa_assembly.RAST.CDS.186_mRNA | -
D-mannose-6-phosphate aldose-ketose-isomerase | D-mannose-6-phosphate ⇌ D-fructose-6-phosphate | cytosol | 5.3.1.8 | bin30.fa_assembly.RAST.CDS.1392_mRNA and bin30.fa_assembly.RAST.CDS.1392 | -
Arbutin 6-phosphate glucohydrolase | H2O + Arbutin-6P ⇌ D-glucose-6-phosphate + Quinol | cytosol | 3.2.1.86 | bin30.fa_assembly.RAST.CDS.445_mRNA and bin30.fa_assembly.RAST.CDS.445 and bin30.fa_assembly.RAST.CDS.1394 and bin30.fa_assembly.RAST.CDS.1394_mRNA | -

Genes: bin30.fa_assembly.RAST.CDS.186, bin30.fa_assembly.RAST.CDS.186_mRNA, bin30.fa_assembly.RAST.CDS.445_mRNA, bin30.fa_assembly.RAST.CDS.445, bin30.fa_assembly.RAST.CDS.1394, bin30.fa_assembly.RAST.CDS.1394_mRNA, bin30.fa_assembly.RAST.CDS.1392_mRNA, bin30.fa_assembly.RAST.CDS.1392

Subsystem: Alternate Carbon Metabolism